Nucleotide interconversion in Staphylococcus aureus M0001
Subsystem of AGORA2 Staphylococcus aureus M0001, a genome-scale metabolic model of Staphylococcus aureus M0001, version 2.01. It holds 67 reactions and 30 genes.

reaction | equation | compartment | EC | gene rule | PMID
2,3-Cyclic UMP 3-nucleotidohydrolase | 2,3-cyclic UMP(1-) + Water -> 3-UMP(2-) + proton | cytosol | 3.1.4.16 | SWC_RS15580 or SWC_RS06810 | -
2,3-Cyclic CMP 3-nucleotidohydrolase | 2,3-Cyclic CMP + Water -> 3-cmp + proton | cytosol | 3.1.4.16 | SWC_RS06810 or SWC_RS15580 | -
2,3-Cyclic AMP 3-nucleotidohydrolase | 2,3-Cyclic AMP + Water -> 3-AMP(2-) + proton | cytosol | 3.1.4.16 | SWC_RS15580 or SWC_RS06810 | -
2,3-Cyclic GMP 3-nucleotidohydrolase | 2,3-Cyclic GMP + Water -> 3-GMP + proton | cytosol | 3.1.4.16 | SWC_RS15580 or SWC_RS06810 | -
Adenylate Kinase | AMP + ATP <-> 2 ADP | cytosol | 2.7.4.3 | 1157004.3.168_17.peg | -
adenylate kinase (Inorganic triphosphate) | AMP + triphosphate(5-) <-> ADP + Diphosphate | cytosol | 2.7.4.3 | SWC_RS12545 | -
Adentylate Kinase (GTP) | AMP + GTP <-> ADP + GDP | cytosol | 2.7.4.10, 2.7.4.4 | 1157004.3.168_17.peg | -
Adenylate Cyclase | ATP -> 3,5-cyclic AMP(1-) + Diphosphate | cytosol | 4.6.1.1 | SWC_RS06710 or SWC_RS06710 | -
ADPribose Diphosphatase | ADPribose + Water -> AMP + 2 proton + alpha-D-Ribose 5-phosphate | cytosol | 3.6.1.13 | SWC_RS09185 | -
3, 5-Bisphosphate Nucleotidase | Water + adenosine 3,5-bismonophosphate(4-) -> AMP + hydrogenphosphate | cytosol | 3.1.3.7, 3.1.3.97 | - | -
ATPcytidine 5-Phosphotransferase | ATP + Cytidine -> ADP + CMP + proton | cytosol | 2.7.1.213, 2.7.1.48 | SWC_RS09735 | -
cytidine kinase (GTP) | Cytidine + GTP -> CMP + GDP + proton | cytosol | 2.7.1.213, 2.7.1.48 | SWC_RS09735 | -
Cytidylate Kinase (CMP) | ATP + CMP <-> ADP + CDP | cytosol | 2.7.4.14, 2.7.4.25 | SWC_RS09045 | -
adenylate kinase (CTP) | AMP + CTP <-> ADP + CDP | cytosol | - | 1157004.3.168_17.peg | -
Nucleoside-Diphosphate Kinase (ATP:CDP) | ATP + CDP <-> ADP + CTP | cytosol | 2.7.4.6 | SWC_RS09005 | -
ribonucleoside-triphosphate reductase (CTP) | CTP + Reduced thioredoxin -> dCTP + Water + Oxidized thioredoxin | cytosol | 1.17.4.2 | SWC_RS14440 | -
adenylate kinase (dCTP) | AMP + dCTP <-> ADP + dCDP | cytosol | - | 1157004.3.168_17.peg | -
Cytidylate Kinase (dCMP) | ATP + dCMP <-> ADP + dCDP | cytosol | 2.7.4.13, 2.7.4.14, 2.7.4.25 | SWC_RS09045 | -
Nucleoside-Diphosphate Kinase (ATP:dCDP) | ATP + dCDP <-> ADP + dCTP | cytosol | 2.7.4.6 | SWC_RS09005 | -
Ribonucleoside-Diphosphate Reductase (CDP) | CDP + Reduced thioredoxin -> dCDP + Water + Oxidized thioredoxin | cytosol | 1.17.4.1 | SWC_RS05225 and SWC_RS05215 and SWC_RS05220 | -
Deoxyuridine Kinase (ATP:Deoxyuridine) | ATP + Deoxyuridine -> ADP + dUMP + proton | cytosol | 2.7.1.145, 2.7.1.21 | SWC_RS12005 | -
Thymidylate Synthase | dUMP + 5,10-Methylenetetrahydrofolate -> 7,8-Dihydrofolate + dTMP | cytosol | 2.1.1.45 | 1157004.3.2080_20.peg | -
DTMP Kinase | ATP + dTMP -> ADP + dTDP | cytosol | 2.7.4.12, 2.7.4.13, 2.7.4.9 | SWC_RS17585 | -
adenylate kinase (dTTP) | AMP + dTTP <-> ADP + dTDP | cytosol | - | 1157004.3.168_17.peg | -
Nucleoside-Diphosphate Kinase (ATP:dTDP) | ATP + dTDP <-> ADP + dTTP | cytosol | 2.7.4.6 | SWC_RS09005 | -
Deoxyuridine Phosphorylase | Deoxyuridine + hydrogenphosphate <-> 2-Deoxy-D-ribose 1-phosphate + uracil | cytosol | 2.4.2.1, 2.4.2.2, 2.4.2.3, 2.4.2.4 | (SWC_RS15535 or SWC_RS12100) or SWC_RS12090 | -
Inosine hydrolase | Water + Inosine -> Hypoxanthine + D-ribose | cytosol | 3.2.2.8 | SWC_RS16060 | -
Nucleoside-Diphosphate Kinase (ATP:GDP) | ATP + GDP <-> ADP + GTP | cytosol | 2.7.4.6 | SWC_RS09005 | -
Nucleoside-Diphosphate Kinase (ATP:UDP) | ATP + UDP <-> ADP + UTP | cytosol | 2.7.4.6 | 1157004.3.2122_16.peg | -
CTP Synthase (NH3) | ATP + Ammonium + UTP -> ADP + CTP + 2 proton + hydrogenphosphate | cytosol | 6.3.4.2 | SWC_RS12045 | -
UTPcytidine 5-phosphotransferase | Cytidine + UTP -> CMP + proton + UDP | cytosol | 2.7.1.48 | SWC_RS09735 | -
ribonucleoside-triphosphate reductase (UTP) | Reduced thioredoxin + UTP -> dUTP + Water + Oxidized thioredoxin | cytosol | 1.17.4.2 | SWC_RS14440 | -
adenylate kinase (dUTP) | AMP + dUTP <-> ADP + dUDP | cytosol | - | 1157004.3.168_17.peg | -
Nucleoside-Diphosphate Kinase (ATP:dUDP) | ATP + dUDP <-> ADP + dUTP | cytosol | 2.7.4.6 | SWC_RS09005 | -
Uridine triphosphate:AMP phosphotransferase | AMP + UTP <-> ADP + UDP | cytosol | 2.7.4.10 | 1157004.3.168_17.peg | -
5-Nucleotidase (AMP) | AMP + Water -> Adenosine + hydrogenphosphate | cytosol | 3.1.3.5 | SWC_RS15040 | -
Purine-Nucleoside Phosphorylase (Adenosine) | Adenosine + hydrogenphosphate <-> Adenine + alpha-D-Ribose 1-phosphate | cytosol | 2.4.2.1 | SWC_RS12100 or SWC_RS15535 | -
Purine-Nucleoside Phosphorylase (Xanthosine) | hydrogenphosphate + xanthosine <-> alpha-D-Ribose 1-phosphate + Xanthine | cytosol | 2.4.2.-, 2.4.2.1 | SWC_RS12100 or SWC_RS15535 | -
Ribonucleoside-Diphosphate Reductase (ADP) | ADP + Reduced thioredoxin -> dADP + Water + Oxidized thioredoxin | cytosol | 1.17.4.1 | SWC_RS05220 and SWC_RS05225 and SWC_RS05215 | -
adenylate kinase (dATP) | AMP + dATP <-> ADP + dADP | cytosol | - | 1157004.3.168_17.peg | -
guanylate kinase (GMPdATP) | dATP + GMP <-> dADP + GDP | cytosol | 2.7.4.8 | SWC_RS07725 | -
Nucleoside-Diphosphate Kinase (ATP:dADP) | ATP + dADP <-> ADP + dATP | cytosol | 2.7.4.6 | SWC_RS09005 | -
ATP:AMP Phosphotransferase Ec:2.7.4.11 | ATP + dAMP(2-) <-> ADP + dADP | cytosol | 2.7.4.11 | SWC_RS12545 | -
Ribonucleoside-Diphosphate Reductase (GDP) | GDP + Reduced thioredoxin -> dGDP + Water + Oxidized thioredoxin | cytosol | 1.17.4.1 | SWC_RS05220 and SWC_RS05215 and SWC_RS05225 | -
adenylate kinase (dGTP) | AMP + dGTP <-> ADP + dGDP | cytosol | - | 1157004.3.168_17.peg | -
Deoxyguanylate Kinase (dGMP:ATP) | ATP + dGMP <-> ADP + dGDP | cytosol | 2.7.4.12, 2.7.4.13, 2.7.4.8 | SWC_RS07725 | -
Nucleoside-Diphosphate Kinase (ATP:dGDP) | ATP + dGDP <-> ADP + dGTP | cytosol | 2.7.4.6 | SWC_RS09005 | -
Ribonucleoside-Diphosphate Reductase (UDP) | Reduced thioredoxin + UDP -> dUDP + Water + Oxidized thioredoxin | cytosol | 1.17.4.1 | SWC_RS05220 and SWC_RS05225 and SWC_RS05215 | -
ribonucleoside-triphosphate reductase (ATP) | ATP + Reduced thioredoxin -> dATP + Water + Oxidized thioredoxin | cytosol | 1.17.4.2 | SWC_RS14440 | -
ribonucleoside-triphosphate reductase (GTP) | GTP + Reduced thioredoxin -> dGTP + Water + Oxidized thioredoxin | cytosol | 1.17.4.2 | SWC_RS14440 | -
Thymidine Kinase (ATP:Thymidine) | ATP + Thymidine -> ADP + dTMP + proton | cytosol | 2.7.1.145, 2.7.1.21 | SWC_RS12005 | -
uridylate kinase (UMP) | ATP + UMP -> ADP + UDP | cytosol | 2.7.4.22 | - | -
Adenylosuccinate Synthase | L-aspartate + GTP + IMP -> N6-(1,2-Dicarboxyethyl)-AMP + GDP + 2 proton + hydrogenphosphate | cytosol | 6.3.4.4 | 1157004.3.661.peg | -
ITPcytidine 5-phosphotransferase | Cytidine + ITP(3-) -> CMP + proton + IDP(3-) | cytosol | 2.7.4.14 | SWC_RS09045 | -
Nucleoside-Diphosphate Kinase (ATP:IDP) | ATP + IDP(3-) <-> ADP + ITP(3-) | cytosol | 2.7.4.6 | SWC_RS09005 | -
Deoxyadenosine Kinase | ATP + 2-deoxyadenosine -> ADP + dAMP(2-) + proton | cytosol | 2.7.1.145, 2.7.1.74, 2.7.1.76 | (SWC_RS04365 or SWC_RS04360) and (SWC_RS04365 or SWC_RS04360) | -
5-Nucleotidase (dAMP) | dAMP(2-) + Water -> 2-deoxyadenosine + hydrogenphosphate | cytosol | 3.1.3.5, 3.1.3.89 | SWC_RS15040 | -
Guanylate Kinase (GMP:ATP) | ATP + GMP <-> ADP + GDP | cytosol | 2.7.4.8 | SWC_RS07725 | -
GMP Reductase | GMP + 2 proton + Nicotinamide adenine dinucleotide phosphate - reduced -> IMP + Nicotinamide adenine dinucleotide phosphate + Ammonium | cytosol | 1.7.1.7 | 1157004.3.1992.peg | -
IMP Dehydrogenase | Water + IMP + Nicotinamide adenine dinucleotide -> proton + Nicotinamide adenine dinucleotide - reduced + Xanthosine 5-phosphate | cytosol | 1.1.1.205 | 1157004.3.1022_21.peg | -
GMP Synthase | ATP + L-glutamine + Water + Xanthosine 5-phosphate -> AMP + L-glutamate + GMP + 2 proton + Diphosphate | cytosol | 6.3.5.2 | 1157004.3.1021_17.peg | -
5-Nucleotidase (GMP) | GMP + Water -> Guanosine + hydrogenphosphate | cytosol | 3.1.3.5 | SWC_RS15040 | -
Guanosine ribohydrolase | Guanosine + Water -> Guanine + D-ribose | cytosol | 3.2.2.1 | SWC_RS16060 | -
5-Nucleotidase (XMP) | Water + Xanthosine 5-phosphate -> hydrogenphosphate + xanthosine | cytosol | 3.1.3.5 | SWC_RS15040 | -
Xanthosine hydrolase | Water + xanthosine -> D-ribose + Xanthine | cytosol | 3.2.2.8 | SWC_RS16060 | -
5-Nucleotidase (dGMP) | dGMP + Water -> Deoxyguanosine + hydrogenphosphate | cytosol | 3.1.3.5, 3.1.3.89 | SWC_RS15040 | -
ATP:Deoxyguanosine 5-Phosphotransferase | ATP + Deoxyguanosine -> ADP + dGMP + proton | cytosol | 2.7.1.113 | (SWC_RS04365 or SWC_RS04360) and (SWC_RS04365 or SWC_RS04360) | -